Porphyrin and chlorophyll metabolism in Lactobacillus johnsonii
Subsystem of Lactobacillus johnsonii strain UMNLJ50 (Tjmoutinho/Lactobacillus), a genome-scale metabolic model of Lactobacillus johnsonii. It holds 15 reactions and 2 genes.
The model file names no subsystems; reactions are grouped by the subsystem or pathway that their identifiers have in BiGG, VMH, KEGG or MetaCyc, so a group may be only a fragment of its pathway.

reaction | equation | compartment | EC | gene rule | PMID
L-Glutamate:tRNA(Glu) ligase (AMP-forming) | ATP + L-Glutamate + tRNA-Glu → PPi + AMP + H+ + L-Glutamyl-tRNA-Glu | cytosol | 6.1.1.17, 6.1.1.24 | 33959_._339_._peg_._390 | -
Nicotinate-nucleotide:dimethylbenzimidazole phospho-D-ribosyltransferase | Nicotinate ribonucleotide + Dimethylbenzimidazole → H+ + Niacin + alpha-Ribazole 5'-phosphate | cytosol | 2.4.2.21 | - | -
alpha-ribazole 5-phosphate phosphatase | H2O + alpha-Ribazole 5'-phosphate → Phosphate + alpha-Ribazole | cytosol | 3.1.3.73 | 33959_._339_._peg_._1942 | -
Adenosylcobalamin 5'-phosphate synthase | alpha-Ribazole + Adenosylcobinamide-GDP → H+ + GMP + Calomide | cytosol | 2.7.8.26 | - | -
Fe(II):oxygen oxidoreductase | 2 H2O + 4 fe3 → O2 + 4 H+ + 4 Fe2+ | cytosol | 1.16.3.1 | - | -
S-Adenosyl-L-methionine:uroporphyrin-III C-methyltransferase | Sirohydrochlorin + Fe2+ → 2 H+ + Siroheme | cytosol | 4.99.1.4 | - | -
ATP:cobinamide Cobeta-adenosyltransferase | ATP + H+ + Cobinamide → Triphosphate + Adenosyl cobinamide | cytosol | 2.5.1.17 | - | -
rxn04413 | GTP + Adenosyl cobinamide → GDP + H+ + Adenosyl cobinamide phosphate | cytosol | 2.7.1.156 | - | -
Adenosyl cobinamide phosphate guanyltransferase | GTP + Adenosyl cobinamide phosphate → PPi + H+ + Adenosylcobinamide-GDP | cytosol | 2.7.7.62 | - | -
protoheme ferro-lyase (protoporphyrin-forming) | Heme + 2 H+ → Protoporphyrin + Fe2+ | cytosol | 4.99.1.1 | - | -
Protoporphyrinogen-IX:oxygen oxidoreductase | 6 H2O + 2 Protoporphyrin → 3 O2 + 2 ProtoporphyrinogenIX | cytosol | 1.3.3.4 | - | -
Coproporphyrinogen:oxygen oxidoreductase(decarboxylating) | 2 H2O + 2 CO2 + ProtoporphyrinogenIX → O2 + 2 H+ + CoproporphyrinogenIII | cytosol | 1.3.3.3 | - | -
Uroporphyrinogen-III carboxy-lyase | 4 CO2 + CoproporphyrinogenIII → 4 H+ + UroporphyrinogenIII | cytosol | 4.1.1.37 | - | -
S-Adenosyl-L-methionine:uroporphyrin-III C-methyltransferase | 2 S-Adenosyl-L-methionine + UroporphyrinogenIII → 2 S-Adenosyl-homocysteine + H+ + Precorrin 2 | cytosol | 2.1.1.107 | - | -
S-Adenosyl-L-methionine:uroporphyrin-III C-methyltransferase | NAD + Precorrin 2 → NADH + 2 H+ + Sirohydrochlorin | cytosol | 1.3.1.76 | - | -

Genes: 33959_._339_._peg_._390, 33959_._339_._peg_._1942